One subsystem of 1807752.0 (lanl/friendlyNets), a genome-scale metabolic model of Bacteroidales bacterium H4: 3 reactions and 2 genes.
The model file names no subsystems; reactions are grouped by the subsystem or pathway that their identifiers have in BiGG, VMH, KEGG or MetaCyc, so a group may be only a fragment of its pathway.

1. AMP,sulfite:acceptor oxidoreductase (adenosine-5'-phosphosulfate-forming), EC 1.8.99.2
   APS + FADH2 → FAD + AMP + 2 H+ + Sulfite  (cytosol)
   Genes: MDA3822062.1

2. adenosine 3',5'-bisphosphate,sulfite:oxidized-thioredoxin oxidoreductase (3'-phosphoadenosine-5'-phosphosulfate -forming), EC 1.8.4.8
   3-phosphoadenylylsulfate + trdrd → Adenosine 3-5-bisphosphate + H+ + Sulfite + trdox  (cytosol)
   Genes: MDA3822921.1

3. hydrogen-sulfide:flavocytochrome c oxidoreductase, EC 1.8.2.3
   2 Cytochrome c3+ + H2S → H+ + S + 2 Cytochrome c2+  (cytosol)

Genes: MDA3822062.1, MDA3822921.1

Subsystem: Sulfur metabolism